# Teichoic acid biosynthesis - Burkholderia pseudomallei 668
KEGG pathway bpd00552
Organism: Burkholderia pseudomallei 668 (Prokaryotes > Bacteria > Betaproteobacteria > Burkholderia)
Genes are placed on KEGG's reference pathway by orthology. The organism may not use every step.
Class: Metabolism > Glycan biosynthesis and metabolism

Teichoic acids (TAs) are a class of cell surface glycopolymers found in the cell wall of Gram-positive bacteria. They are anionic polymers consisting of glycerol phosphate (GroP) or ribitol phosphate (RboP) repeat units linked by phosphodiester bonds. There are two types of teichoic acids: wall teichoic acid (WTA), which is attached to peptidoglycan by a disaccharide linkage unit, and lipoteichoic acid (LTA), which is attached to the plasma membrane by the Glc-DAG anchor. The repat units of both WTA and LTA may further be modified by glycosyl residues and/or D-alanine esters, generating structural variations.

Reactions
  di-trans,poly-cis-Undecaprenyl diphosphate => di-trans,poly-cis-Undecaprenyl phosphate. di-trans,poly-cis-Undecaprenyl diphosphate + H2O <=> di-trans,poly-cis-Undecaprenyl phosphate + Orthophosphate (R05627, EC 3.6.1.27). Catalysed by undecaprenyl-diphosphatase: uppP (BURPS668_3057), BURPS668_1513; undecaprenyl-diphosphatase: BURPS668_A0025.
